L-leucine degradation V (oxidative Stickland reaction) in an organism or community that the file does not name
Subsystem of miBC2022_Anaerotardibacter_muris_CLA_AA_M13-draft (thh32/MiMiC2), a genome-scale metabolic model of an organism or community that the file does not name. It holds 3 reactions and 2 genes.

reaction | equation | compartment | EC | gene rule | PMID
rxn00806_c0: L-Leucine:2-oxoglutarate aminotransferase | 2-Oxoglutarate + L-Leucine <=> L-Glutamate + 4MOP | cytosol | 2.6.1.42 | NODE_1_length_475860_cov_74.251346_391914_390994 or NODE_1_length_475860_cov_74.251346_374836_373673 | -
rxn00903_c0: L-Valine:2-oxoglutarate aminotransferase | 2-Oxoglutarate + L-Valine <=> L-Glutamate + 3-Methyl-2-oxobutanoate | cytosol | 2.6.1.42 | NODE_1_length_475860_cov_74.251346_391914_390994 or NODE_1_length_475860_cov_74.251346_374836_373673 | -
rxn01575_c0: L-Isoleucine:2-oxoglutarate aminotransferase | 2-Oxoglutarate + L-Isoleucine <=> L-Glutamate + 3MOP | cytosol | 2.6.1.42 | NODE_1_length_475860_cov_74.251346_391914_390994 or NODE_1_length_475860_cov_74.251346_374836_373673 | -

Genes: NODE_1_length_475860_cov_74.251346_391914_390994, NODE_1_length_475860_cov_74.251346_374836_373673